One subsystem of Phenylobacterium-zucineum (paromita98/RECONSTRUCTION-OF-GENOME-SCALE-METABOLIC-MODEL), a genome-scale metabolic model of Phenylobacterium zucineum: 4 reactions.

- H2O + NAD + D-Galacturonate ⇌ 2 H+ + NADH + D-Mucic acid in the cytosol. D-galacturonate:NAD+ 1-oxidoreductase (EC 1.1.1.203, 1.2.1.35), no gene assigned. KEGG R01981; MetaNetX MNXR107259.
- H2O + NAD + galacturonate ⇌ 2 H+ + NADH + D-Mucic acid in the cytosol. D-galacturonate:NAD+ 1-oxidoreductase (EC 1.1.1.203, 1.2.1.35), no gene assigned.
- H2O + NAD + Glucuronate ⇌ 2 H+ + NADH + Glucarate in the cytosol. D-glucuronate:NAD+ 1-oxidoreductase (EC 1.1.1.203, 1.2.1.35), no gene assigned.
- H2O + NAD + beta-D-Glucuronic acid ⇌ 2 H+ + NADH + Glucarate in the cytosol. D-glucuronate:NAD+ 1-oxidoreductase (EC 1.1.1.203, 1.2.1.35), no gene assigned.

Subsystem: D-glucuronate degradation III